One subsystem of Model Exported from COBRA Toolbox (hongzhonglu/yeast_GEM_multi_omics_analysis), a genome-scale metabolic model of Saccharomyces cerevisiae S288C: 72 reactions and 3 genes.

1. laurate transport, cytoplasm-ER membrane
   laurate (s_1065) <=> laurate (s_2832)  (cytoplasm)

2. myristate transport, cytoplasm-ER membrane
   myristate (s_1161) <=> myristate (s_2835)  (cytoplasm)

3. palmitate transport, cytoplasm-ER membrane
   palmitate (s_1286) <=> palmitate (s_2836)  (cytoplasm)

4. palmitoleate transport, cytoplasm-ER membrane
   palmitoleate (s_1293) <=> palmitoleate (s_2837)  (cytoplasm)

5. stearate transport, cytoplasm-ER membrane
   stearate (s_1449) <=> stearate (s_2838)  (cytoplasm)

6. oleate transport, cytoplasm-ER membrane
   oleate (s_1260) <=> oleate (s_2839)  (cytoplasm)

7. malonyl-CoA transport, cytoplasm-ER membrane
   malonyl-CoA (s_1101) <=> malonyl-CoA (s_2782)  (cytoplasm)

8. lauroyl-CoA transport, cytoplasm-ER membrane
   lauroyl-CoA (s_1073) <=> lauroyl-CoA (s_2781)  (cytoplasm)

9. myristoyl-CoA transport, cytoplasm-ER membrane
   myristoyl-CoA (s_1176) <=> myristoyl-CoA (s_2787)  (cytoplasm)

10. palmitoyl-CoA transport, cytoplasm-ER membrane
   palmitoyl-CoA (s_1302) <=> palmitoyl-CoA (s_2789)  (cytoplasm)

11. palmitoleoyl-CoA transport, cytoplasm-ER membrane
   palmitoleoyl-CoA(4-) (s_2877) <=> palmitoleoyl-CoA(4-) (s_2819)  (cytoplasm)

12. stearoyl-CoA transport, cytoplasm-ER membrane
   stearoyl-CoA (s_1454) <=> stearoyl-CoA (s_2791)  (cytoplasm)

13. oleoyl-CoA transport, cytoplasm-ER membrane
   oleoyl-CoA (s_1262) <=> oleoyl-CoA (s_2821)  (cytoplasm)

14. icosanoyl-CoA transport, cytoplasm-ER membrane
   icosanoyl-CoA (s_2878) <=> icosanoyl-CoA (s_2793)  (cytoplasm)

15. docosanoyl-CoA transport, cytoplasm-ER membrane
   docosanoyl-CoA (s_2880) <=> docosanoyl-CoA (s_2795)  (cytoplasm)

16. tetracosanoyl-CoA transport, cytoplasm-ER membrane
   tetracosanoyl-CoA (s_1479) <=> tetracosanoyl-CoA (s_2797)  (cytoplasm)

17. hexacosanoyl-CoA transport, cytoplasm-ER membrane
   hexacosanoyl-CoA (s_0816) <=> hexacosanoyl-CoA (s_2816)  (cytoplasm)

18. H+ transport, cytoplasm-ER membrane
   H+ (s_0794) <=> H+ (s_2783)  (cytoplasm)

19. H2O transport, cytoplasm-ER membrane
   H2O (s_0803) <=> H2O (s_2808)  (cytoplasm)
   Genes: AQY2 or AQY1

20. CO2 transport, cytoplasm-ER membrane
   carbon dioxide (s_0456) <=> carbon dioxide (s_2784)  (cytoplasm)

21. coenzyme A transport, cytoplasm-ER membrane
   coenzyme A (s_0529) <=> coenzyme A (s_2785)  (cytoplasm)

22. NADPH transport, cytoplasm-ER membrane
   NADPH (s_1212) <=> NADPH (s_2799)  (cytoplasm)

23. NADP(+) transport, cytoplasm-ER membrane
   NADP(+) (s_1207) <=> NADP(+) (s_2800)  (cytoplasm)

24. O2 transport, cytoplasm-ER membrane
   oxygen (s_1275) <=> oxygen (s_2817)  (cytoplasm)

25. NADH transport, cytoplasm-ER membrane
   NADH (s_1203) <=> NADH (s_2818)  (cytoplasm)

26. NAD transport, cytoplasm-ER membrane
   NAD (s_1198) <=> NAD (s_2820)  (cytoplasm)

27. glycerol 3-phosphate transport, cytoplasm-ER membrane
   glycerol 3-phosphate (s_0767) <=> glycerol 3-phosphate (s_2934)  (cytoplasm)

28. dihydroxyacetone phosphate transport, cytoplasm-ER membrane
   dihydroxyacetone phosphate (s_0629) <=> dihydroxyacetone phosphate (s_2939)  (cytoplasm)

29. diphosphate transport, cytoplasm-ER membrane
   diphosphate (s_0633) <=> diphosphate (s_2834)  (cytoplasm)

30. phosphate transport, cytoplasm-ER membrane
   phosphate (s_1322) <=> phosphate (s_2966)  (cytoplasm)

31. CTP transport, cytoplasm-ER membrane
   CTP (s_0539) <=> CTP (s_3083)  (cytoplasm)

32. CDP transport, cytoplasm-ER membrane
   CDP (s_0467) <=> CDP (s_3215)  (cytoplasm)

33. CMP transport, cytoplasm-ER membrane
   CMP (s_0526) <=> CMP (s_3108)  (cytoplasm)

34. CDP-ethanolamine transport, cytoplasm-ER membrane
   CDP-ethanolamine (s_0474) <=> CDP-ethanolamine (s_3216)  (cytoplasm)

35. CDP-choline transport, cytoplasm-ER membrane
   CDP-choline (s_0469) <=> CDP-choline (s_3217)  (cytoplasm)

36. ATP transport, cytoplasm-ER membrane
   ATP (s_0434) <=> ATP (s_2831)  (cytoplasm)

37. AMP transport, cytoplasm-ER membrane
   AMP (s_0423) <=> AMP (s_2833)  (cytoplasm)

38. L-serine transport, cytoplasm-ER membrane
   L-serine (s_1039) <=> L-serine (s_3107)  (cytoplasm)
   Genes: GAP1

39. myo-inositol transport, cytoplasm-ER membrane
   myo-inositol (s_1153) <=> myo-inositol (s_3117)  (cytoplasm)

40. S-adenosyl-L-methionine transport, cytoplasm-ER membrane
   S-adenosyl-L-methionine (s_1416) <=> S-adenosyl-L-methionine (s_3182)  (cytoplasm)

41. S-adenosyl-L-homocysteine transport, cytoplasm-ER membrane
   S-adenosyl-L-homocysteine (s_1413) <=> S-adenosyl-L-homocysteine (s_3183)  (cytoplasm)

42. episterol transport, cytoplasm-ER membrane
   episterol (s_0657) <=> episterol (s_3432)  (cytoplasm)

43. fecosterol transport, cytoplasm-ER membrane
   fecosterol (s_0700) <=> fecosterol (s_3435)  (cytoplasm)

44. lanosterol transport, cytoplasm-ER membrane
   lanosterol (s_1059) <=> lanosterol (s_3438)  (cytoplasm)

45. ergosterol transport, cytoplasm-ER membrane
   ergosterol (s_0666) <=> ergosterol (s_3441)  (cytoplasm)

46. zymosterol transport, cytoplasm-ER membrane
   zymosterol (s_1569) <=> zymosterol (s_3444)  (cytoplasm)

47. diglyceride (1-16:0, 2-16:1) transport, cytoplasm-ER membrane
   diglyceride (1-16:0, 2-16:1) (s_3497) <=> diglyceride (1-16:0, 2-16:1) (s_2967)  (cytoplasm)

48. diglyceride (1-16:1, 2-16:1) transport, cytoplasm-ER membrane
   diglyceride (1-16:1, 2-16:1) (s_3500) <=> diglyceride (1-16:1, 2-16:1) (s_2969)  (cytoplasm)

49. diglyceride (1-18:0, 2-16:1) transport, cytoplasm-ER membrane
   diglyceride (1-18:0, 2-16:1) (s_3502) <=> diglyceride (1-18:0, 2-16:1) (s_2971)  (cytoplasm)

50. diglyceride (1-18:1, 2-16:1) transport, cytoplasm-ER membrane
   diglyceride (1-18:1, 2-16:1) (s_3504) <=> diglyceride (1-18:1, 2-16:1) (s_2973)  (cytoplasm)

51. diglyceride (1-16:0, 2-18:1) transport, cytoplasm-ER membrane
   diglyceride (1-16:0, 2-18:1) (s_3506) <=> diglyceride (1-16:0, 2-18:1) (s_2968)  (cytoplasm)

52. diglyceride (1-16:1, 2-18:1) transport, cytoplasm-ER membrane
   diglyceride (1-16:1, 2-18:1) (s_3508) <=> diglyceride (1-16:1, 2-18:1) (s_2970)  (cytoplasm)

53. diglyceride (1-18:0, 2-18:1) transport, cytoplasm-ER membrane
   diglyceride (1-18:0, 2-18:1) (s_3510) <=> diglyceride (1-18:0, 2-18:1) (s_2972)  (cytoplasm)

54. diglyceride (1-18:1, 2-18:1) transport, cytoplasm-ER membrane
   diglyceride (1-18:1, 2-18:1) (s_3512) <=> diglyceride (1-18:1, 2-18:1) (s_2974)  (cytoplasm)

55. 1-phosphatidyl-1D-myo-inositol (1-16:0, 2-16:1) transport, cytoplasm-ER membrane
   1-phosphatidyl-1D-myo-inositol (1-16:0, 2-16:1) (s_3545) <=> 1-phosphatidyl-1D-myo-inositol (1-16:0, 2-16:1) (s_3118)  (cytoplasm)

56. 1-phosphatidyl-1D-myo-inositol (1-16:1, 2-16:1) transport, cytoplasm-ER membrane
   1-phosphatidyl-1D-myo-inositol (1-16:1, 2-16:1) (s_3547) <=> 1-phosphatidyl-1D-myo-inositol (1-16:1, 2-16:1) (s_3119)  (cytoplasm)

57. 1-phosphatidyl-1D-myo-inositol (1-18:0, 2-16:1) transport, cytoplasm-ER membrane
   1-phosphatidyl-1D-myo-inositol (1-18:0, 2-16:1) (s_3549) <=> 1-phosphatidyl-1D-myo-inositol (1-18:0, 2-16:1) (s_3120)  (cytoplasm)

58. 1-phosphatidyl-1D-myo-inositol (1-18:1, 2-16:1) transport, cytoplasm-ER membrane
   1-phosphatidyl-1D-myo-inositol (1-18:1, 2-16:1) (s_3551) <=> 1-phosphatidyl-1D-myo-inositol (1-18:1, 2-16:1) (s_3121)  (cytoplasm)

59. 1-phosphatidyl-1D-myo-inositol (1-16:0, 2-18:1) transport, cytoplasm-ER membrane
   1-phosphatidyl-1D-myo-inositol (1-16:0, 2-18:1) (s_3553) <=> 1-phosphatidyl-1D-myo-inositol (1-16:0, 2-18:1) (s_3122)  (cytoplasm)

60. 1-phosphatidyl-1D-myo-inositol (1-16:1, 2-18:1) transport, cytoplasm-ER membrane
   1-phosphatidyl-1D-myo-inositol (1-16:1, 2-18:1) (s_3555) <=> 1-phosphatidyl-1D-myo-inositol (1-16:1, 2-18:1) (s_3123)  (cytoplasm)

61. 1-phosphatidyl-1D-myo-inositol (1-18:0, 2-18:1) transport, cytoplasm-ER membrane
   1-phosphatidyl-1D-myo-inositol (1-18:0, 2-18:1) (s_3557) <=> 1-phosphatidyl-1D-myo-inositol (1-18:0, 2-18:1) (s_3124)  (cytoplasm)

62. 1-phosphatidyl-1D-myo-inositol (1-18:1, 2-18:1) transport, cytoplasm-ER membrane
   1-phosphatidyl-1D-myo-inositol (1-18:1, 2-18:1) (s_3559) <=> 1-phosphatidyl-1D-myo-inositol (1-18:1, 2-18:1) (s_3125)  (cytoplasm)

63. sn-glycero-3-phosphocholine transport, ER membrane-cytoplasm
   sn-glycero-3-phosphocholine (s_3447) <=> sn-glycero-3-phosphocholine (s_1433)  (cytoplasm)

64. ergosterol ester transport, ER membrane-cytoplasm
   ergosterol ester backbone (s_3709) <=> ergosterol ester backbone (s_0672)  (cytoplasm)
   Note: pseudo-reaction part of the SLIMEr formalism (PR #112); units in mg/gDWh

65. phosphatidyl-L-serine transport, ER membrane-cytoplasm
   phosphatidyl-L-serine backbone (s_3710) <=> phosphatidyl-L-serine backbone (s_1337)  (cytoplasm)
   Note: pseudo-reaction part of the SLIMEr formalism (PR #112); units in mg/gDWh

66. phosphatidylcholine transport, ER membrane-cytoplasm
   phosphatidylcholine backbone (s_3711) <=> phosphatidylcholine backbone (s_1346)  (cytoplasm)
   Note: pseudo-reaction part of the SLIMEr formalism (PR #112); units in mg/gDWh

67. phosphatidylethanolamine transport, ER membrane-cytoplasm
   phosphatidylethanolamine backbone (s_3712) <=> phosphatidylethanolamine backbone (s_1351)  (cytoplasm)
   Note: pseudo-reaction part of the SLIMEr formalism (PR #112); units in mg/gDWh

68. triglyceride transport, ER membrane-cytoplasm
   triglyceride backbone (s_3713) <=> triglyceride backbone (s_1524)  (cytoplasm)
   Note: pseudo-reaction part of the SLIMEr formalism (PR #112); units in mg/gDWh

69. phosphatidate transport
   phosphatidate backbone (s_3730) => phosphatidate backbone (s_3731)  (cytoplasm)
   Note: pseudo-reaction part of the SLIMEr formalism (PR #112); units in mg/gDWh

70. diglyceride transport
   diglyceride backbone (s_3732) => diglyceride backbone (s_3733)  (cytoplasm)
   Note: pseudo-reaction part of the SLIMEr formalism (PR #112); units in mg/gDWh

71. sn-2-acyl-1-lysophosphatidylinositol transport
   sn-2-acyl-1-lysophosphatidylinositol backbone (s_3734) => sn-2-acyl-1-lysophosphatidylinositol backbone (s_3735)  (cytoplasm)
   Note: pseudo-reaction part of the SLIMEr formalism (PR #112); units in mg/gDWh

72. ATP transport
   ATP (s_0434) + ADP (s_3987) <=> ADP (s_0394) + ATP (s_2831)  (cytoplasm)

Subsystem: Transport [c, erm]